Nucleotides in an organism or community that the file does not name
Subsystem of GCF_012271835.1 (pascalaldo/bigg_models_data), a genome-scale metabolic model of an organism or community that the file does not name. It holds 3 reactions and 2 genes.
The model file names no subsystems; reactions are grouped by the subsystem or pathway that their identifiers have in BiGG, VMH, KEGG or MetaCyc, so a group may be only a fragment of its pathway.

1. Adenylate kinase (d form)
   DAMP + DATP <=> 2 DADP  (cytosol)
   Genes: CLOINNGCF_012271835_03865
   MetaNetX MNXR95454

2. ADPglucose diphosphatase, EC 3.6.1.13, 3.6.1.21, 3.6.1.9
   ADPglucose + H2O => AMP + D-Glucose 1-phosphate + 2 H+  (cytosol)
   KEGG R00951; MetaNetX MNXR95478

3. Nucleoside-diphosphate kinase (ATP dIDP), EC 2.7.4.6
   ATP + DIDP; 2'-deoxyinosine-5'-diphosphate(3-) <=> ADP + DITP(4-)  (cytosol)
   Genes: CLOINNGCF_012271835_15975
   Rhea 30939, 30940; KEGG R03530; MetaNetX MNXR101934